One subsystem of Staphylococcus aureus subsp. aureus JH1 SEED model (ModelSEED/ProjectNotebooks), a genome-scale metabolic model of Staphylococcus aureus subsp. aureus JH1: 5 reactions and 5 genes.

1. Sedoheptulose-7-phosphate:D-glyceraldehyde-3-phosphate, EC 2.2.1.1
   Glyceraldehyde3-phosphate + Sedoheptulose7-phosphate ⇌ ribose-5-phosphate + D-Xylulose5-phosphate  (cytosol)
   Genes: peg.1508

2. D-Fructose 6-phosphate:D-glyceraldehyde-3-phosphate glycolaldehyde, EC 2.2.1.1
   D-fructose-6-phosphate + Glyceraldehyde3-phosphate ⇌ D-Xylulose5-phosphate + D-Erythrose4-phosphate  (cytosol)
   Genes: peg.1508

3. D-Ribulose-5-phosphate 3-epimerase, EC 5.1.3.1
   D-Ribulose5-phosphate ⇌ D-Xylulose5-phosphate  (cytosol)
   Genes: peg.2194

4. Sedoheptulose-7-phosphate:D-glyceraldehyde-3-phosphate, EC 2.2.1.2
   Glyceraldehyde3-phosphate + Sedoheptulose7-phosphate ⇌ D-fructose-6-phosphate + D-Erythrose4-phosphate  (cytosol)
   Genes: peg.137

5. beta-D-Glucose-6-phosphate:NADP+ 1-oxoreductase, EC 1.1.1.49
   NADP + beta-D-Glucose 6-phosphate ⇌ NADPH + H+ + 6-phospho-D-glucono-1-5-lactone  (cytosol)
   Genes: (peg.1412) or (peg.870)

Subsystem: Pentose phosphate pathway